AGORA2 Salmonella enterica subsp enterica serovar Hadar str 2012K 0272: Phenylalanine metabolism
Organism: Salmonella enterica subsp enterica serovar Hadar str 2012K 0272
20 reactions and 31 genes.

reaction | equation | compartment | EC | gene rule | PMID
3-deoxy-D-arabino-heptulosonate 7-phosphate synthetase | D-Erythrose 4-phosphate + Water + Phosphoenolpyruvate → 2-Dehydro-3-deoxy-D-arabino-heptonate 7-phosphate + hydrogenphosphate | cytosol | 4.1.2.15 | (L092_RS0110375 or L092_RS0103460 or L092_RS0116980) and unknown genes | -
3-dehydroquinate synthase | 2-Dehydro-3-deoxy-D-arabino-heptonate 7-phosphate → 3-Dehydroquinate + hydrogenphosphate | cytosol | 4.2.3.4 | L092_RS0112075 or WP_000439822.1 | -
3-dehydroquinate dehydratase, irreversible | 3-Dehydroquinate → 3-Dehydroshikimate + Water | cytosol | 4.2.1.10 | L092_RS0110435 | -
shikimate dehydrogenase | 3-Dehydroshikimate + proton + Nicotinamide adenine dinucleotide phosphate - reduced ⇌ Nicotinamide adenine dinucleotide phosphate + Shikimate | cytosol | 1.1.1.25 | L092_RS0105920 or L092_RS0110440 or WP_000166709.1 or L092_RS0100940 or WP_000451194.1 or WP_000383488.1 | -
shikimate:NAD+ 3-oxidoreductase | Nicotinamide adenine dinucleotide + Shikimate ⇌ 3-Dehydroshikimate + proton + Nicotinamide adenine dinucleotide - reduced | cytosol | - | WP_000383488.1 | -
shikimate kinase | ATP + Shikimate → ADP + proton + Shikimate 5-phosphate | cytosol | 2.7.1.71 | 1328328.3.2297_3.peg or 1328328.3.2419_1.peg | -
3-phosphoshikimate 1-carboxyvinyltransferase | Phosphoenolpyruvate + Shikimate 5-phosphate ⇌ 5-O-(1-Carboxyvinyl)-3-phosphoshikimate + hydrogenphosphate | cytosol | 2.5.1.19 | 1328328.3.1210_6.peg | -
chorismate synthase | 5-O-(1-Carboxyvinyl)-3-phosphoshikimate → chorismate + hydrogenphosphate | cytosol | 4.2.3.5 | 1328328.3.3458.peg | -
chorismate mutase | chorismate → Prephenate | cytosol | 5.4.99.5 | 1328328.3.710_10_13.peg or 1328328.3.712_10_23.peg | -
L-arogenate aminotransferase | L-Arogenate + 2-Oxoglutarate ⇌ L-glutamate + Prephenate | cytosol | - | WP_000581214.1 or L092_RS0119155 | -
Phenylalanine Transaminase | 2-Oxoglutarate + L-phenylalanine ⇌ L-glutamate + keto-phenylpyruvate | cytosol | 2.6.1.1, 2.6.1.42, 2.6.1.5, 2.6.1.57, 2.6.1.58, 2.6.1.9 | 1328328.3.1299_21.peg or 1328328.3.1594_20.peg or 1328328.3.2585_16.peg or 1328328.3.4476_21.peg or 1328328.3.669_21.peg | -
L-arogenate:2-oxoglutarate aminotransferase | L-Arogenate + Oxaloacetate ⇌ L-aspartate + Prephenate | cytosol | 2.6.1.57 | 1328328.3.1299_21.peg or 1328328.3.1594_20.peg or 1328328.3.2585_16.peg or 1328328.3.4476_21.peg or 1328328.3.669_21.peg | -
prephenate dehydratase | proton + Prephenate → Carbon dioxide + Water + keto-phenylpyruvate | cytosol | 4.2.1.51 | 1328328.3.710_10_13.peg | -
L-quinate:NADP+ 3-oxidoreductase | Nicotinamide adenine dinucleotide phosphate + Quinate ⇌ 3-Dehydroquinate + proton + Nicotinamide adenine dinucleotide phosphate - reduced | cytosol | - | WP_000383488.1 | -
Quinate:NAD+ 5-oxidoreductase | Nicotinamide adenine dinucleotide + Quinate ⇌ 3-Dehydroquinate + proton + Nicotinamide adenine dinucleotide - reduced | cytosol | - | WP_000383488.1 | -
2-hydroxy-6-ketonona-2,4-dienedioic acid hydrolase | Water + 2-Hydroxy-6-oxonona-2,4-diene-1,9-dioate → proton + 2-Oxopent-4-enoate + Succinate | cytosol | 3.7.1.- | L092_RS0108125 | -
2-hydroxy-6-ketononotrienedioate hydrolase | Water + 2-hydroxy-6-ketononatrienedioate → Fumarate + proton + 2-Oxopent-4-enoate | cytosol | 3.7.1.14 | L092_RS0108125 | -
L-Phenylalanine Carboxy-Lyase | proton + L-phenylalanine → Carbon dioxide + 2-phenylethanamine | cytosol | 4.1.1.28, 4.1.1.53 | L092_RS0100635 or WP_001005548.1 | -
Phenethylamine Oxidase | Water + O2 + 2-phenylethanamine → Hydrogen peroxide + Ammonium + phenylacetaldehyde | cytosol | 1.4.3.21, 1.4.3.4, 1.4.3.6 | WP_001094307.1 | -
L-Phenylalanine ammonia-lyase | L-phenylalanine ⇌ trans-Cinnamate + Ammonium | cytosol | - | WP_001095242.1 or L092_RS0103835 | -